Cofactor and Prosthetic Group Metabolism in an organism or community that the file does not name
Subsystem of SRR9275259.asm1 (Gibbons-Lab/2021_microbiome_course_data), a genome-scale metabolic model of an organism or community that the file does not name. It holds 21 reactions and 18 genes.
The model file names no subsystems; reactions are grouped by the subsystem or pathway that their identifiers have in BiGG, VMH, KEGG or MetaCyc, so a group may be only a fragment of its pathway.

1. Alkaline phosphatase (Dihydroneopterin) (AKP1_2)
   2-Amino-4-hydroxy-6-(erythro-1,2,3-trihydroxypropyl)dihydropteridine triphosphate + 3 H2O → Dihydroneopterin + 2 H+ + 3 Phosphate  (cytosol)
   Genes: k141_1617_151

2. 4-(cytidine 5'-diphospho)-2-C-methyl-D-erythritol kinase (CDPMEK_1)
   4-(cytidine 5'-diphospho)-2-C-methyl-D-erythritol + ATP → 2-phospho-4-(cytidine 5'-diphospho)-2-C-methyl-D-erythritol + ADP + H+  (cytosol)
   Genes: k141_19_2

3. Dephospho-CoA kinase (DPCOAK_1)
   ATP + Dephospho-CoA → ADP + CoA + H+  (cytosol)
   Genes: k141_1464_364

4. GTP cyclohydrolase II (GTPCII_1)
   GTP + 3 H2O → 2 5 Diamino 6 hydroxy 4 5 phosphoribosylamino pyrimidine + Formate + 2 H+ + Diphosphate  (cytosol)

5. ATP:GTP 3'-diphosphotransferase (GTPDPK_1), EC 2.7.6.5
   ATP + GTP → AMP + Guanosine 3'-diphosphate 5'-triphosphate + H+  (cytosol)
   Genes: k141_97_3 or k141_97_34

6. Hydroxymethylpyrimidine kinase (ATP) (HMPK1_1)
   4-Amino-5-hydroxymethyl-2-methylpyrimidine + ATP → 4-Amino-2-methyl-5-phosphomethylpyrimidine + ADP + H+  (cytosol)
   Genes: k141_1464_94

7. Lipoate-ATP adenylate transferase (LIPATPT_2)
   ATP + H+ + Lipoate → Lipoyl-AMP + Diphosphate  (cytosol)
   Genes: k141_1464_16

8. NAD kinase (NADK_1)
   ATP + NAD+ → ADP + NADP+ + H+  (cytosol)
   Genes: k141_1643_8

9. Nicotinamide ribonucleotide phosphohydrolase (NMNHYD_1)
   H2O + NMN → Phosphate + N Ribosylnicotinamide  (cytosol)
   Genes: k141_183_135

10. Nucleotide phosphatase (NP1_1)
   Nicotinate D-ribonucleoside + Phosphate ⇌ Nicotinate + Alpha-D-Ribose 1-phosphate + H+  (cytosol)

11. Pyridoxal kinase (PYDXK_1)
   ATP + Pyridoxal → ADP + Pyridoxal 5'-phosphate + H+  (cytosol)
   Genes: k141_1464_94

12. Riboflavin kinase (RBFK_1)
   ATP + Riboflavin C17H20N4O6 → ADP + FMN C17H19N4O9P + H+  (cytosol)
   Genes: k141_183_120

13. FMN adenylyltransferase (FMNAT_1)
   ATP + FMN C17H19N4O9P + H+ → FAD + Diphosphate  (cytosol)
   Genes: k141_183_120

14. Riboflavin synthase (RBFSa_1)
   4-(1-D-Ribitylamino)-5-aminouracil + 3,4-dihydroxy-2-butanone 4-phosphate → 6,7-Dimethyl-8-(1-D-ribityl)lumazine + 2 H2O + Phosphate  (cytosol)

15. Staphyloferrin A Mediated Iron Acquisition (SMIA1)
   Fe2+ + Staphyloferrin A ⇌ Iron bound extracellular staphyloferrin A  (extracellular space)
   Genes: k141_1464_395

16. Staphyloferrin B Mediated Iron Acquisition (SMIB1)
   Fe2+ + Staphyloferrin B ⇌ Iron bound extracellular staphyloferrin B  (extracellular space)
   Genes: k141_1464_395

17. Hydrogen peroxide reductase (thioredoxin) (THIORDXi), EC 1.11.1.15, 1.11.1.16
   Hydrogen peroxide + Reduced thioredoxin → 2 H2O + Oxidized thioredoxin  (cytosol)
   Genes: k141_1464_7 or k141_199_7 or k141_277_24 or (k141_1464_7 and k141_277_24) or (k141_277_23 and k141_277_24)

18. Thiazole phosphate synthesis (THZPSN_1)
   ATP + L-Cysteine + 1-deoxy-D-xylulose 5-phosphate + L-Tyrosine → 4-Hydroxy-benzyl alcohol + 4-Methyl-5-(2-phosphoethyl)-thiazole + L-Alanine + AMP + CO2 + H2O + Diphosphate + H+  (cytosol)
   Genes: k141_1464_217

19. Glycine-cleavage complex (GCCa_1)
   GcvH N6-(lipoyl)lysine + Glycine + H+ → CO2 + S-Aminomethyldihydrolipoylprotein (gcvH)  (cytosol)
   Genes: k141_1464_12

20. Glycine cleavage complex (GCCb_1)
   S-Aminomethyldihydrolipoylprotein (gcvH) + 5,6,7,8-Tetrahydrofolate → Dihydrolipolprotein (gcvH) + 5,10-Methylenetetrahydrofolate + Ammonium  (cytosol)
   Genes: k141_1464_12

21. Glycine-cleavage complex (GCCc_1)
   Dihydrolipolprotein (gcvH) + NAD+ ⇌ GcvH N6-(lipoyl)lysine + H+ + NADH  (cytosol)
   Genes: k141_1464_12 and k141_1464_310

Genes: k141_1617_151, k141_19_2, k141_1464_364, k141_183_120, k141_1464_12, k141_1464_310, k141_97_3, k141_97_34, k141_1464_94, k141_1464_16, k141_1643_8, k141_183_135, k141_1464_395, k141_1464_7, k141_199_7, k141_277_24, k141_277_23, k141_1464_217